Path2Models BMID000000140838: Chloroalkane and chloroalkene degradation
Organism: Coprothermobacter proteolyticus (strain ATCC 35245 / DSM 5265 / BT)
1 reaction and 1 gene.
The model assigns no subsystems; reactions are grouped by the KEGG pathway of their KEGG reaction, so a group may be only a fragment of its pathway. Arrows are two-way because the pipeline did not curate directions.

- H(+) + NADH(2-) + acetyl-CoA(4-) <=> CoA + oxirane + NAD(+) in the intracellular. R05351 (EC 1.1.1.-), encoded by COPRO5265_1098. KEGG R05351.